One subsystem of Path2Models BMID000000141122, a genome-scale metabolic model of Brucella canis HSK A52141: 13 reactions and 17 genes.
The model assigns no subsystems; reactions are grouped by the KEGG pathway of their KEGG reaction, so a group may be only a fragment of its pathway. Arrows are two-way because the pipeline did not curate directions.

1. ATP:FMN adenylyltransferase, EC 2.7.7.2
   H(+) + ATP + flavin mononucleotide <-> diphosphate(3-) + FAD  (intracellular)
   Genes: BCA52141_II0927 or MetaCyc_GJV1_2772_MONOMER

2. GTP 7,8-8,9-dihydrolase (diphosphate-forming), EC 3.5.4.25
   3 H2O + GTP <-> 2 H(+) + diphosphate(3-) + formate + 2,5-diamino-4-hydroxy-6-(5-phosphonatoribosylamino)pyrimidine(3-)  (intracellular)
   Genes: BCA52141_I1006 or MetaCyc_GJV1_9_MONOMER

3. 2,5-Diamino-6-hydroxy-4-(5-phosphoribosylamino)-pyrimidine 2-aminohydrolase, EC 3.5.4.26
   H(+) + H2O + 2,5-diamino-4-hydroxy-6-(5-phosphonatoribosylamino)pyrimidine(3-) <-> NH4(+) + 5-amino-6-(5-phospho-D-ribosylamino)uracil  (intracellular)
   Genes: BCA52141_I0506 or MetaCyc_GJV1_317_MONOMER

4. 5-amino-6-(5-phosphoribitylamino)uracil:NADP+ 1'-oxidoreductase, EC 1.1.1.193
   H(+) + 5-amino-6-(5-phospho-D-ribosylamino)uracil + NADPH <-> 5-amino-6-(5-phospho-D-ribitylamino)uracil + NADP(+)  (intracellular)
   Genes: BCA52141_I0506 or MetaCyc_GJV1_317_MONOMER

5. R07280, EC 3.1.3.-
   5-amino-6-(D-ribitylamino)uracil + phosphate <-> 5-amino-6-(5-phospho-D-ribitylamino)uracil + H2O  (intracellular)

6. D-ribulose 5-phosphate formate-lyase (L-3,4-dihydroxybutan-2-one 4-phosphate-forming), EC 4.1.99.12
   H(+) + 1-deoxy-L-glycero-tetrulose 4-phosphate + formate <-> D-ribulose 5-phosphate(2-)  (intracellular)
   Genes: BCA52141_I1006 or MetaCyc_GJV1_649_MONOMER

7. ATP:riboflavin 5'-phosphotransferase, EC 2.7.1.26
   H(+) + flavin mononucleotide + ADP <-> riboflavin + ATP  (intracellular)
   Genes: BCA52141_II0927 or MetaCyc_GJV1_2772_MONOMER

8. 6,7-Dimethyl-8-(1-D-ribityl)lumazine:6,7-dimethyl-8-(1-D-ribityl)lumazine 2,3-butanediyltransferase, EC 2.5.1.9
   H(+) + riboflavin + 5-amino-6-(D-ribitylamino)uracil <-> H(+) + 2 6,7-dimethyl-8-(1-D-ribityl)lumazine  (intracellular)
   Genes: BCA52141_I0504 or MetaCyc_GJV1_316_MONOMER

9. 5-amino-6-(D-ribitylamino)uracil butanedionetransferase, EC 2.5.1.78, 2.5.1.9
   H(+) + 6,7-dimethyl-8-(1-D-ribityl)lumazine + 2 H2O + phosphate <-> H(+) + 1-deoxy-L-glycero-tetrulose 4-phosphate + 5-amino-6-(D-ribitylamino)uracil  (intracellular)
   Genes: BCA52141_I0502 or BCA52141_II0246 or MetaCyc_GJV1_2327_MONOMER or MetaCyc_GJV1_315_MONOMER

10. CTP:riboflavin 5'-phosphotransferase, EC 2.7.1.161
   H(+) + CDP + flavin mononucleotide <-> riboflavin + CTP(3-)  (intracellular)
   Genes: BCA52141_II0927

11. R09083, EC 1.14.99.40
   5,6-dimethylbenzimidazole + H2O + D-erythrose 4-phosphate(2-) <-> FMNH2 + dioxygen  (intracellular)
   Genes: BCA52141_II1489

12. FMNH2:NAD+ oxidoreductase, EC 1.5.1.-, 1.5.1.29, 1.5.1.39, 1.5.1.41, 1.5.1.42
   2 H(+) + NADH(2-) + flavin mononucleotide <-> FMNH2 + NAD(+)  (intracellular)
   Genes: MetaCyc_GJV1_2744_MONOMER or MetaCyc_GJV1_3286_MONOMER or MetaCyc_GJV1_16_MONOMER

13. GTP 8,9-hydrolase (phosphate-forming), EC 3.5.4.29
   3 H2O + GTP <-> 2 H(+) + 2-amino-5-formylamino-6-(1-D-ribosylamino)pyrimidin-4(3H)-one 5'-phosphate + 2 phosphate  (intracellular)
   Genes: MetaCyc_GJV1_9_MONOMER

Subsystem: Riboflavin metabolism